One subsystem of R_gnavus (DriesClose/Validation-PaRMMoSaHN), a genome-scale metabolic model of an organism or community that the file does not name: 6 reactions and 5 genes.

1. D-Ribose 1,5-phosphomutase, EC 5.4.2.7, 2.7.5.6
   Ribose 1-phosphate ⇌ ribose-5-phosphate  (cytosol)
   Genes: BPNJPA_00425 or BPNJPA_02975

2. butanal:NAD+ oxidoreductase (CoA-acylating), EC 1.2.1.57
   NAD + CoA + Butanal ⇌ H+ + NADH + Butyryl-CoA  (cytosol)
   Genes: BPNJPA_00800 or BPNJPA_12530

3. 2-Deoxy-D-ribose 1-phosphate 1,5-phosphomutase, EC 5.4.2.7, 2.7.5.6
   deoxyribose-1-phosphate ⇌ deoxyribose-5-phosphate  (cytosol)
   Genes: BPNJPA_00425

4. 2-deoxy-D-ribose-5-phosphate acetaldehyde-lyase (D-glyceraldehyde-3-phosphate-forming), EC 4.1.2.4
   deoxyribose-5-phosphate ⇌ Acetaldehyde + Glyceraldehyde3-phosphate  (cytosol)
   Genes: BPNJPA_00400

5. acetaldehyde:NAD+ oxidoreductase (CoA-acetylating), EC 1.2.1.10
   NAD + CoA + Acetaldehyde ⇌ H+ + NADH + Acetyl-CoA  (cytosol)
   Genes: BPNJPA_12530

6. D-Ribose 1,5-phosphomutase, EC 5.4.2.7, 2.7.5.6
   Ribose 1-phosphate ⇌ alpha-D-Ribose 5-phosphate  (cytosol)
   Genes: BPNJPA_00425 or BPNJPA_02975

Genes: BPNJPA_12530, BPNJPA_00425, BPNJPA_02975, BPNJPA_00400, BPNJPA_00800

Subsystem: 2'-deoxy-alpha-D-ribose 1-phosphate degradation